119856.8 (emmamglass/PATHGENN): Phenylalanine metabolism
Organism: Francisella tularensis subsp. tularensis
9 reactions and 16 genes.
The model file names no subsystems; reactions are grouped by the subsystem or pathway that their identifiers have in BiGG, VMH, KEGG or MetaCyc, so a group may be only a fragment of its pathway.
The model names genes by KEGG entries, such as ftw:FTW_1295. These are probably homologs, not this organism's own genes.

- Phenylpyruvate + L-Glutamate <-> L-Phenylalanine + 2-Oxoglutarate in the cytosol. Phenylalanine Transaminase (EC 2.6.1.1, 2.6.1.5, 2.6.1.57), encoded by ftw:FTW_1295 or ftd:AS84_762 or ftd:AS84_1367 or mdv:C5Q96_00430.
- O2 + L-Phenylalanine -> 2-Phenylacetamide + H2O + CO2 in the cytosol. L-Phenylalanine:Oxygen Oxidoreductase (Decarboxylating) (EC 1.11.1.21, 1.11.1.7, 1.13.12.9), encoded by ftd:AS84_42.
- H2O + H+ + 2-Phenylacetamide <-> PACT + NH3 in the cytosol. 2-phenylacetamide amidohydrolase (EC 3.5.1.4), encoded by lagg:B0E33_10030 or vei:Veis_0353.
- Hippurate + H2O <-> Glycine + Benzoate in the cytosol. N-Benzoylglycine amidohydrolase (EC 3.5.1.32), encoded by hhm:BN341_11590 or bapi:BBC0122_000750.
- Phenylacetyl-CoA + NADPH + O2 + H+ -> 2-(1,2-Epoxy-1,2-dihydrophenyl)acetyl-CoA + H2O + NADP in the cytosol. Phenylacetyl-Coa:Oxygen Oxidoreductase (1,2-Epoxidizing) (EC 1.14.13.149), encoded by bcoh:BC6307_11075.
- Caffeoyl-CoA + S-Adenosyl-L-methionine <-> Feruloyl-CoA + S-Adenosyl-homocysteine + H+ in the cytosol. Caffeoyl-CoA O-methyltransferase (EC 2.1.1.104), encoded by frt:F7308_1931 or ftx:AW25_240 or ftd:AS84_1460.
- Benzoylformate + NAD + CoA <-> Benzoyl-CoA + NADH + CO2 in the cytosol. Phenylglyoxylate:Nad+ Oxidoreductase (Coa Benzoylating) (EC 1.2.1.58), encoded by tak:Tharo_1291.
- Acetyl-CoA + Succinyl-CoA <-> 3-Oxoadipyl-CoA + CoA in the cytosol. Succinyl-CoA:acetyl-CoA C-acyltransferase (EC 2.3.1.-, 2.3.1.16, 2.3.1.174), encoded by ftd:AS84_1066.
- (3S)-3-Hydroxyadipyl-CoA <-> 5-Carboxy-2-pentenoyl-CoA + H2O in the cytosol. 2,3-Dehydroadipyl-Coa Hydratase (EC 4.2.1.17), encoded by dex:HWD60_13890.